One subsystem of 89152.14 (emmamglass/ProbioticsAndWomensHealth), a genome-scale metabolic model of Peptacetobacter hiranonis: 14 reactions and 27 genes.
The model file names no subsystems; reactions are grouped by the subsystem or pathway that their identifiers have in BiGG, VMH, KEGG or MetaCyc, so a group may be only a fragment of its pathway.
Gene identifiers with a prefix, such as phx:KGNDJEFE_00596, appear to be sequence matches in KEGG and can belong to other species.

- tetrahydrodipicolinate + NAD <=> Dihydrodipicolinate + NADH + H+ in the cytosol. (S)-2,3,4,5-tetrahydropyridine-2,6-dicarboxylate:NAD(P)+ oxidoreductase (EC 1.3.1.26), encoded by phx:KGNDJEFE_00596 or phx:KGNDJEFE_00598.
- NADP + tetrahydrodipicolinate <=> NADPH + H+ + Dihydrodipicolinate in the cytosol. (S)-2,3,4,5-tetrahydropyridine-2,6-dicarboxylate:NAD(P)+ oxidoreductase (EC 1.3.1.26), encoded by phx:KGNDJEFE_00596 or phx:KGNDJEFE_00598.
- N-Succinyl-L-2,6-diaminopimelate + H2O <=> Succinate + LL-2,6-Diaminopimelate in the cytosol. N-Succinyl-LL-2,6-diaminoheptanedioate amidohydrolase (EC 3.5.1.18), encoded by lacy:A4V08_35160 or phx:KGNDJEFE_00653 or phx:KGNDJEFE_01063.
- N-acetyl-LL-2,6-diaminopimelate + H2O <=> LL-2,6-Diaminopimelate + Acetate in the cytosol. N6-Acetyl-LL-2,6-diaminoheptanedioate amidohydrolase (EC 3.5.1.47), encoded by phx:KGNDJEFE_00602 or cdf:CD630_32210.
- LL-2,6-Diaminopimelate <=> meso-2,6-Diaminopimelate in the cytosol. DAPE (EC 5.1.1.7), encoded by phx:KGNDJEFE_00861.
- meso-2,6-Diaminopimelate + H2O + NADP <=> L-2-Amino-6-oxopimelate + NADPH + NH3 + H+ in the cytosol. meso-2,6-diaminoheptanedioate:NADP+ oxidoreductase (deaminating) (EC 1.4.1.16), encoded by phx:KGNDJEFE_01825.
- UDP-N-acetylmuramoyl-L-alanyl-D-glutamate + ATP + meso-2,6-Diaminopimelate => UDP-N-acetylmuramoyl-L-alanyl-D-gamma-glutamyl-meso-2-6-diaminopimelate + ADP + Phosphate + H+ in the cytosol. Udp-N-Acetylmuramoyl-L-Alanyl-D-Glutamate:(L)-Meso-2,6-Diaminoheptanedioate Gamma-Ligase (Adp-Forming) (EC 6.3.2.13), encoded by phx:KGNDJEFE_00799 or smur:BWP33_05770.
- Ala-Ala + ATP + UDP-N-acetylmuramoyl-L-alanyl-D-gamma-glutamyl-meso-2-6-diaminopimelate <=> UDP-N-acetylmuramoyl-L-alanyl-D-glutamyl-6-carboxy-L-lysyl-D-alanyl- D-alanine + ADP + Phosphate + H+ in the cytosol. UDP-N-acetylmuramoyl-L-alanyl-D-glutamyl-meso-2,6-diaminopimeloyl-D-alanyl-D-alanine synthetase (EC 6.3.2.10, 6.3.2.15), encoded by halk:CUU95_12670 or hmo:HM1_1592 or phx:KGNDJEFE_00827 or thu:AC731_011185.
- H+ + meso-2,6-Diaminopimelate => L-Lysine + CO2 in the cytosol. DAP-decarboxylase (EC 4.1.1.20), encoded by phx:KGNDJEFE_01318 or caer:CSV91_01285.
- Saccharopine + H2O + NAD <=> NADH + 2-Oxoglutarate + L-Lysine + H+ in the cytosol. N6-(L-1,3-Dicarboxypropyl)-L-Lysine:Nad+ Oxidoreductase (L-Lysine-Forming) (EC 1.5.1.7), encoded by phx:KGNDJEFE_01636.
- 2-Oxoglutarate + L-2-Aminoadipate <=> L-Glutamate + 2-Oxoadipate in the cytosol. 2-Aminoadipic Aminotransferase (EC 2.6.1.39), encoded by roc:HF520_02675 or hhl:Halha_1641 or ctm:Cabther_A1999 or anr:Ana3638_18210 or phx:KGNDJEFE_00200 or dgi:Desgi_0526 or kbs:EPA93_25850.
- 2-Oxoglutarate + N-Succinyl-L-2,6-diaminopimelate <=> L-Glutamate + N-Succinyl-L-2-amino-6-oxopimelate in the cytosol. N-Succinyl-L-2,6-Diaminoheptanedioate:2-Oxoglutarate Amino-Transferase (EC 2.6.1.17), no gene assigned.
- H2O + Succinyl-CoA + tetrahydrodipicolinate <=> N-Succinyl-L-2-amino-6-oxopimelate + CoA in the cytosol. Succinyl-Coa:2,3,4,5-Tetrahydropyridine-2,6-Dicarboxylate N-Succinyltransferase (EC 2.3.1.117), encoded by phx:KGNDJEFE_00597.
- Acetyl-CoA + H2O + 2-Oxoglutarate => CoA + Homocitrate + H+ in the cytosol. Homocitrate Synthase (EC 2.3.3.14, 4.1.3.21), encoded by phx:KGNDJEFE_02031.

Subsystem: Lysine biosynthesis